Lysine biosynthesis in Pseudoflavonifractor capillosus
Subsystem of 106588.0 (lanl/friendlyNets), a genome-scale metabolic model of Pseudoflavonifractor capillosus. It holds 13 reactions and 10 genes.
The model file names no subsystems; reactions are grouped by the subsystem or pathway that their identifiers have in BiGG, VMH, KEGG or MetaCyc, so a group may be only a fragment of its pathway.

1. L-aspartate-4-semialdehyde hydro-lyase [adding pyruvate and cyclizing; (2S,4S)-4-hydroxy-2,3,4,5-tetrahydrodipicolinate-forming], EC 4.3.3.7
   Pyruvate + L-Aspartate4-semialdehyde <=> (2S,4S)-4-Hydroxy-2,3,4,5-tetrahydrodipicolinate + H2O + H+  (cytosol)
   Genes: MBM6679524.1

2. 2,3,4,5-tetrahydrodipicolinate:NADP+ 4-oxidoreductase
   H2O + NADP + tetrahydrodipicolinate <=> NADPH + H+ + (2S,4S)-4-Hydroxy-2,3,4,5-tetrahydrodipicolinate  (cytosol)
   Genes: MBM6679525.1

3. 2,3,4,5-tetrahydrodipicolinate:NAD+ 4-oxidoreductase, EC 1.17.1.8
   H2O + NAD + tetrahydrodipicolinate <=> NADH + H+ + (2S,4S)-4-Hydroxy-2,3,4,5-tetrahydrodipicolinate  (cytosol)
   Genes: MBM6679525.1

4. rxn03012, EC 3.5.99.-
   L-2-Amino-6-oxopimelate => H2O + H+ + tetrahydrodipicolinate  (cytosol)

5. 2,3,4,5-Tetrahydrodipicolinate:NADP+ oxidoreductase, EC 1.3.1.26
   NADP + tetrahydrodipicolinate <=> NADPH + H+ + Dihydrodipicolinate  (cytosol)
   Genes: MBM6679525.1

6. Acetyl-CoA:L-2,3,4,5-tetrahydrodipicolinate N2-acetyltransferase, EC 2.3.1.89
   H2O + Acetyl-CoA + tetrahydrodipicolinate => CoA + L-2-Acetamido-6-oxopimelate  (cytosol)

7. Acetyl-L,L-diaminopimelate aminotransferase, EC 2.6.1.-
   L-2-Acetamido-6-oxopimelate + L-Glutamate => 2-Oxoglutarate + N-acetyl-LL-2,6-diaminopimelate  (cytosol)

8. LL-2,6-diaminoheptanedioate:2-oxoglutarate aminotransferase, EC 2.6.1.83
   2-Oxoglutarate + LL-2,6-Diaminopimelate => tetrahydrodipicolinate + H2O + L-Glutamate + H+  (cytosol)
   Genes: MBM6680029.1

9. N6-Acetyl-LL-2,6-diaminoheptanedioate amidohydrolase, EC 3.5.1.47
   N-acetyl-LL-2,6-diaminopimelate + H2O <=> Acetate + LL-2,6-Diaminopimelate  (cytosol)
   Genes: MBM6681290.1 or MBM6680122.1

10. LL-2,6-Diaminoheptanedioate 2-epimerase, EC 5.1.1.7
   LL-2,6-Diaminopimelate <=> meso-2,6-Diaminopimelate  (cytosol)
   Genes: MBM6680170.1

11. UDP-N-acetylmuramoyl-L-alanyl-D-glutamate:(L)-meso-2,6-diaminoheptanedioate gamma-ligase (ADP-forming), EC 6.3.2.13
   UDP-N-acetylmuramoyl-L-alanyl-D-glutamate + ATP + meso-2,6-Diaminopimelate => UDP-N-acetylmuramoyl-L-alanyl-D-gamma-glutamyl-meso-2-6-diaminopimelate + ADP + Phosphate + H+  (cytosol)
   Genes: MBM6681988.1 or MBM6679876.1

12. UDP-N-acetylmuramoyl-L-alanyl-D-glutamyl-meso-2,6-diaminoheptanedioate:D-alanyl-D-alanine ligase(ADP-forming), EC 6.3.2.10, 6.3.2.15
   ATP + Ala-Ala + UDP-N-acetylmuramoyl-L-alanyl-D-gamma-glutamyl-meso-2-6-diaminopimelate => ADP + Phosphate + H+ + UDP-N-acetylmuramoyl-L-alanyl-D-glutamyl-6-carboxy-L-lysyl-D-alanyl- D-alanine  (cytosol)
   Genes: MBM6680310.1

13. meso-2,6-diaminoheptanedioate carboxy-lyase (L-lysine-forming), EC 4.1.1.20
   H+ + meso-2,6-Diaminopimelate => CO2 + L-Lysine  (cytosol)
   Genes: MBM6679496.1